Model Exported from COBRA Toolbox (emilpaulitz/PCM): Riboflavin metabolism
Organism: an organism or community that the file does not name
16 reactions and 5 genes.

reaction | equation | compartment | EC | gene rule | PMID
FADH2:NADP+ oxidoreductase (reversible) | NADP+ + FADH2 + 0.447034 prot_standard → NADPH + FAD; Flavin adenine dinucleotide + H+, proton | chloroplast | 1.5.1.30, 1.5.1.45 | - | -
FAD nucleotidohydrolase; 3.6.1.18 | H2O, water + FAD; Flavin adenine dinucleotide + 3.06131e-06 prot_G00428 → Adenosine 5-monophosphate + FMN; Riboflavin-5-phosphate + 2 H+, proton | chloroplast | 3.6.1.18 | ATTanz_1_2G41280 | -
FAD synthase; 2.7.7.2 | Adenosine 5-triphosphate + FMN; Riboflavin-5-phosphate + H+, proton + 0.447034 prot_standard → Diphosphate, Pyrophosphate + FAD; Flavin adenine dinucleotide | chloroplast | 2.7.7.2 | - | -
FADH2:NADP+ oxidoreductase | NADPH + FAD; Flavin adenine dinucleotide + H+, proton + 0.447034 prot_standard → NADP+ + FADH2 | chloroplast | 1.5.1.30, 1.5.1.45 | - | -
GTP 7,8-8,9-dihydrolase (diphosphate-forming) (reversible) | 2 Orthophosphate + Formate + H+, proton + 2,5-Diamino-6-(5-phospho-D-ribosylamino)pyrimidin-4(3H)-one + 0.0316705 prot_G01404 → 4 H2O, water + Guanosine triphosphate | chloroplast | 3.5.4.25 | ATTanz_1_5G63710 | -
GTP 7,8-8,9-dihydrolase (diphosphate-forming) | 4 H2O, water + Guanosine triphosphate + 0.0316705 prot_G01404 → 2 Orthophosphate + Formate + H+, proton + 2,5-Diamino-6-(5-phospho-D-ribosylamino)pyrimidin-4(3H)-one | chloroplast | 3.5.4.25 | ATTanz_1_5G63710 | -
riboflavin kinase; 2.7.1.26 | Adenosine 5-triphosphate + H+, proton + Riboflavin + 0.447034 prot_standard → Adenosine 5-diphosphate + FMN; Riboflavin-5-phosphate | chloroplast | 2.7.1.26 | - | -
aminodioxyphosphoribosylaminopyrimidine reductase; 1.1.1.193 | NADPH + H+, proton + 5-Amino-6-(5'-phosphoribosylamino)uracil + 1.68873 prot_G01093 → NADP+ + 5-Amino-6-(5'-phospho-D-ribitylamino)uracil | chloroplast | 1.1.1.193 | ATTanz_1_4G28010 | -
5-amino-6-(5-phospho-D-ribitylamino)uracil phosphohydrolase | H2O, water + 5-Amino-6-(5'-phospho-D-ribitylamino)uracil + 3.51756 prot_G01077 → Orthophosphate + 2 H+, proton + 5-Amino-6-(1-D-ribitylamino)uracil | chloroplast | 3.1.3.104 | ATTanz_1_4G18680 | -
diaminohydroxyphosphoribosylaminopyrimidine deaminase; 3.5.4.26 | H2O, water + H+, proton + 2,5-Diamino-6-(5-phospho-D-ribosylamino)pyrimidin-4(3H)-one + 2.49694 prot_G01093 → 5-Amino-6-(5'-phosphoribosylamino)uracil + Ammonia | chloroplast | 3.5.4.26 | ATTanz_1_4G28010 | -
lumazine synthase; 2.5.1.78 (reversible) | 2 H2O, water + Orthophosphate + 2 H+, proton + 6,7-Dimethyl-8-(D-ribityl)lumazine + 0.447034 prot_standard → 5-Amino-6-(1-D-ribitylamino)uracil + L-3,4-Dihydroxybutan-2-one 4-phosphate | chloroplast | 2.5.1.78 | - | -
lumazine synthase; 2.5.1.78 | 5-Amino-6-(1-D-ribitylamino)uracil + L-3,4-Dihydroxybutan-2-one 4-phosphate + 0.447034 prot_standard → 2 H2O, water + Orthophosphate + 2 H+, proton + 6,7-Dimethyl-8-(D-ribityl)lumazine | chloroplast | 2.5.1.78 | - | -
5-amino-6-(5-phospho-D-ribitylamino)uracil phosphohydrolase (reversible) | Orthophosphate + 2 H+, proton + 5-Amino-6-(1-D-ribitylamino)uracil + 3.51756 prot_G01077 → H2O, water + 5-Amino-6-(5'-phospho-D-ribitylamino)uracil | chloroplast | 3.1.3.104 | ATTanz_1_4G18680 | -
D-ribulose 5-phosphate formate-lyase (L-3,4-dihydroxybutan-2-one 4-phosphate-forming) | H+, proton + Ribulose 5-phosphate + 1.95452 prot_G01404 → Formate + L-3,4-Dihydroxybutan-2-one 4-phosphate | chloroplast | 4.1.99.12 | ATTanz_1_5G63710 | -
riboflavin synthase; 2.5.1.9 | 2 6,7-Dimethyl-8-(D-ribityl)lumazine + 249.794 prot_G00427 → Riboflavin + 5-Amino-6-(1-D-ribitylamino)uracil | chloroplast | 2.5.1.9 | ATTanz_1_2G20840 | -
riboflavin transporter | Riboflavin [chloroplast] → Riboflavin [cytosol] | several | - | - | -